Dioxin degradation in Lactobacillus plantarum (strain ATCC BAA-793 / NCIMB 8826 / WCFS1)
Subsystem of Path2Models BMID000000141951, a genome-scale metabolic model of Lactobacillus plantarum (strain ATCC BAA-793 / NCIMB 8826 / WCFS1). It holds 2 reactions and 2 genes.
The model assigns no subsystems; reactions are grouped by the KEGG pathway of their KEGG reaction, so a group may be only a fragment of its pathway. Arrows are two-way because the pipeline did not curate directions.

- H(+) + NADH(2-) + acetyl-CoA(4-) <-> CoA + acetaldehyde + NAD(+) in the intracellular. acetaldehyde:NAD+ oxidoreductase (CoA-acetylating) (EC 1.2.1.10), encoded by lp_3662.
- (3E)-2-oxohex-3-enedioate <-> (3E)-2-oxohex-3-enedioate in the intracellular. R03966 (EC 5.3.2.-, 5.3.2.6), encoded by lp_1712.